Biosynthesis of secondary metabolites - Actinacidiphila glaucinigra (part 1 of 3)
KEGG pathway agla01110
Organism: Actinacidiphila glaucinigra (Prokaryotes > Bacteria > Actinomycetota > Actinacidiphila)
Derived from the reference map by orthology, which does not show that the pathway is active here.
Class: Pathway map

Valine/isoleucine biosynthesis, pyruvate => valine / 2-oxobutanoate => isoleucine (module M00019, complete in this genome):
Step 1: Pyruvate <=> (S)-2-Acetolactate. (S)-2-Acetolactate + CO2 <=> 2 Pyruvate (R00226, EC 2.2.1.6). Catalysed by acetolactate synthase I/II/III large subunit: OIE69_14055, OIE69_25450; acetolactate synthase I/III small subunit: ilvN (OIE69_14050).
Step 2: (S)-2-Acetolactate <=> 3-Hydroxy-3-methyl-2-oxobutanoic acid (R05071, EC 1.1.1.86). Catalysed by ketol-acid reductoisomerase: ilvC (OIE69_14045).
Step 3: 3-Hydroxy-3-methyl-2-oxobutanoic acid <=> (R)-2,3-Dihydroxy-3-methylbutanoate. (R)-2,3-Dihydroxy-3-methylbutanoate + NADP+ <=> 3-Hydroxy-3-methyl-2-oxobutanoic acid + NADPH + H+ (R04440, EC 1.1.1.86). Catalysed by ketol-acid reductoisomerase: ilvC.
Alternative to steps 2-3: (S)-2-Acetolactate => (R)-2,3-Dihydroxy-3-methylbutanoate. (R)-2,3-Dihydroxy-3-methylbutanoate + NADP+ <=> (S)-2-Acetolactate + NADPH + H+ (R04439, EC 1.1.1.86). Catalysed by ketol-acid reductoisomerase: ilvC.
Step 4: (R)-2,3-Dihydroxy-3-methylbutanoate <=> 3-Methyl-2-oxobutanoic acid. (R)-2,3-Dihydroxy-3-methylbutanoate <=> 3-Methyl-2-oxobutanoic acid + H2O (R04441, EC 4.2.1.9). Catalysed by dihydroxy-acid dehydratase: ilvD (OIE69_18655).
Step 5: 3-Methyl-2-oxobutanoic acid <=> L-Valine. L-Valine + 2-Oxoglutarate <=> 3-Methyl-2-oxobutanoic acid + L-Glutamate (R01214, EC 2.6.1.42). Catalysed by branched-chain amino acid aminotransferase: OIE69_14010, OIE69_31885.
Step 6: New starting compound: 2-Oxobutanoate <=> (S)-2-Aceto-2-hydroxybutanoate. Pyruvate + 2-Oxobutanoate <=> (S)-2-Aceto-2-hydroxybutanoate + CO2 (R08648, EC 2.2.1.6). Catalysed by acetolactate synthase I/II/III large subunit: OIE69_14055, OIE69_25450; acetolactate synthase I/III small subunit: ilvN.
Step 7: (S)-2-Aceto-2-hydroxybutanoate <=> (R)-3-Hydroxy-3-methyl-2-oxopentanoate (R05069, EC 1.1.1.86). Catalysed by ketol-acid reductoisomerase: ilvC.
Step 8: (R)-3-Hydroxy-3-methyl-2-oxopentanoate <=> (R)-2,3-Dihydroxy-3-methylpentanoate. (R)-2,3-Dihydroxy-3-methylpentanoate + NADP+ <=> (R)-3-Hydroxy-3-methyl-2-oxopentanoate + NADPH + H+ (R05068, EC 1.1.1.86). Catalysed by ketol-acid reductoisomerase: ilvC.
Step 9: (R)-2,3-Dihydroxy-3-methylpentanoate <=> (S)-3-Methyl-2-oxopentanoic acid. (R)-2,3-Dihydroxy-3-methylpentanoate <=> (S)-3-Methyl-2-oxopentanoic acid + H2O (R05070, EC 4.2.1.9). Catalysed by dihydroxy-acid dehydratase: ilvD.
Step 10: (S)-3-Methyl-2-oxopentanoic acid <=> L-Isoleucine. L-Isoleucine + 2-Oxoglutarate <=> (S)-3-Methyl-2-oxopentanoic acid + L-Glutamate (R02199, EC 2.6.1.42). Catalysed by branched-chain amino acid aminotransferase: OIE69_14010, OIE69_31885.

Histidine biosynthesis, PRPP => histidine (module M00026, complete in this genome):
Step 1: 5-Phospho-alpha-D-ribose 1-diphosphate <=> 1-(5-Phospho-D-ribosyl)-ATP. 1-(5-Phospho-D-ribosyl)-ATP + Diphosphate <=> ATP + 5-Phospho-alpha-D-ribose 1-diphosphate (R01071, EC 2.4.2.17). Catalysed by ATP phosphoribosyltransferase: hisG (OIE69_32420).
Step 2: 1-(5-Phospho-D-ribosyl)-ATP <=> Phosphoribosyl-AMP. 1-(5-Phospho-D-ribosyl)-ATP + H2O <=> Phosphoribosyl-AMP + Diphosphate (R04035, EC 3.6.1.31). Catalysed by phosphoribosyl-ATP pyrophosphohydrolase: OIE69_32415.
Step 3: Phosphoribosyl-AMP <=> 5-(5-Phospho-D-ribosylaminoformimino)-1-(5-phosphoribosyl)-imidazole-4-carboxamide. Phosphoribosyl-AMP + H2O <=> 5-(5-Phospho-D-ribosylaminoformimino)-1-(5-phosphoribosyl)-imidazole-4-carboxamide (R04037, EC 3.5.4.19). Catalysed by phosphoribosyl-AMP cyclohydrolase: hisI (OIE69_29200).
Step 4: 5-(5-Phospho-D-ribosylaminoformimino)-1-(5-phosphoribosyl)-imidazole-4-carboxamide <=> N-(5'-Phospho-D-1'-ribulosylformimino)-5-amino-1-(5''-phospho-D-ribosyl)-4-imidazolecarboxamide (R04640, EC 5.3.1.16). Catalysed by phosphoribosyl isomerase A: priA (OIE69_29165).
Step 5: N-(5'-Phospho-D-1'-ribulosylformimino)-5-amino-1-(5''-phospho-D-ribosyl)-4-imidazolecarboxamide <=> D-erythro-1-(Imidazol-4-yl)glycerol 3-phosphate. N-(5'-Phospho-D-1'-ribulosylformimino)-5-amino-1-(5''-phospho-D-ribosyl)-4-imidazolecarboxamide + L-Glutamine <=> D-erythro-1-(Imidazol-4-yl)glycerol 3-phosphate + 1-(5'-Phosphoribosyl)-5-amino-4-imidazolecarboxamide + L-Glutamate (R04558, EC 4.3.2.10). Catalysed by imidazole glycerol-phosphate synthase subunit HisF: hisF (OIE69_29175); imidazole glycerol-phosphate synthase subunit HisH: hisH (OIE69_29160).
Step 6: D-erythro-1-(Imidazol-4-yl)glycerol 3-phosphate <=> 3-(Imidazol-4-yl)-2-oxopropyl phosphate. D-erythro-1-(Imidazol-4-yl)glycerol 3-phosphate <=> 3-(Imidazol-4-yl)-2-oxopropyl phosphate + H2O (R03457, EC 4.2.1.19). Catalysed by imidazoleglycerol-phosphate dehydratase: hisB (OIE69_29150).
Step 7: 3-(Imidazol-4-yl)-2-oxopropyl phosphate <=> L-Histidinol phosphate. L-Histidinol phosphate + 2-Oxoglutarate <=> 3-(Imidazol-4-yl)-2-oxopropyl phosphate + L-Glutamate (R03243, EC 2.6.1.9). Catalysed by histidinol-phosphate aminotransferase: hisC (OIE69_20350), OIE69_29145, cobC (OIE69_29995).
Step 8: L-Histidinol phosphate <=> L-Histidinol. L-Histidinol phosphate + H2O <=> L-Histidinol + Orthophosphate (R03013, EC 3.1.3.15). Catalysed by histidinol-phosphatase: hisN (OIE69_15530).
Step 9: L-Histidinol <=> L-Histidinal. L-Histidinol + NAD+ <=> L-Histidinal + NADH + H+ (R03012, EC 1.1.1.23). Catalysed by histidinol dehydrogenase: hisD (OIE69_29140).
Step 10: L-Histidinal <=> L-Histidine. L-Histidinal + H2O + NAD+ <=> L-Histidine + NADH + H+ (R01163, EC 1.1.1.23). Catalysed by histidinol dehydrogenase: hisD.

Heme biosynthesis, plants and bacteria, glutamate => heme (module M00121, complete in this genome):
Step 1: L-Glutamate <=> L-Glutamyl-tRNA(Glu). tRNA(Glu) + L-Glutamate + ATP <=> L-Glutamyl-tRNA(Glu) + Diphosphate + AMP (R05578, EC 6.1.1.17). Catalysed by glutamyl-tRNA synthetase: gltX (OIE69_13885).
Step 2: L-Glutamyl-tRNA(Glu) <=> (S)-4-Amino-5-oxopentanoate. L-Glutamyl-tRNA(Glu) + NADPH + H+ <=> (S)-4-Amino-5-oxopentanoate + tRNA(Glu) + NADP+ (R04109, EC 1.2.1.70). Catalysed by glutamyl-tRNA reductase: OIE69_18495.
Step 3: (S)-4-Amino-5-oxopentanoate <=> 5-Aminolevulinate. 5-Aminolevulinate <=> (S)-4-Amino-5-oxopentanoate (R02272, EC 5.4.3.8). Catalysed by glutamate-1-semialdehyde 2,1-aminomutase: hemL (OIE69_18335), OIE69_23255.
Step 4: 5-Aminolevulinate <=> Porphobilinogen. 2 5-Aminolevulinate <=> Porphobilinogen + 2 H2O (R00036, EC 4.2.1.24). Catalysed by porphobilinogen synthase: hemB (OIE69_18480).
Step 5: Porphobilinogen <=> Hydroxymethylbilane. 4 Porphobilinogen + H2O <=> Hydroxymethylbilane + 4 Ammonia (R00084, EC 2.5.1.61). Catalysed by hydroxymethylbilane synthase: hemC (OIE69_18490), hemC (OIE69_38615).
Step 6: Hydroxymethylbilane <=> Uroporphyrinogen III. Hydroxymethylbilane <=> Uroporphyrinogen III + H2O (R03165, EC 4.2.1.75). Catalysed by uroporphyrinogen-III synthase: OIE69_24680; uroporphyrinogen III methyltransferase / synthase: OIE69_18485.
Step 7: Uroporphyrinogen III <=> Coproporphyrinogen III. Uroporphyrinogen III <=> Coproporphyrinogen III + 4 CO2 (R03197, EC 4.1.1.37). Catalysed by uroporphyrinogen decarboxylase: hemE (OIE69_11930).
Step 8: Coproporphyrinogen III <=> Protoporphyrinogen IX. Coproporphyrinogen III + 2 S-Adenosyl-L-methionine <=> Protoporphyrinogen IX + 2 CO2 + 2 L-Methionine + 2 5'-Deoxyadenosine (R06895, EC 1.3.98.3). Catalysed by oxygen-independent coproporphyrinogen III oxidase: OIE69_08800.
Step 9: Protoporphyrinogen IX <=> Protoporphyrin. Protoporphyrinogen IX + 3 Oxygen <=> Protoporphyrin + 3 Hydrogen peroxide (R03222, EC 1.3.3.4). Catalysed by protoporphyrinogen/coproporphyrinogen III oxidase: hemG (OIE69_11920).
Step 10: Protoporphyrin <=> Heme. Protoporphyrin + Fe2+ <=> Heme + 2 H+ (R00310, EC 4.98.1.1). Catalysed by protoporphyrin/coproporphyrin ferrochelatase: OIE69_12335.

C5 isoprenoid biosynthesis, non-mevalonate pathway (module M00096, complete in this genome):
Step 1: D-Glyceraldehyde 3-phosphate + Pyruvate <=> 1-Deoxy-D-xylulose 5-phosphate. Pyruvate + D-Glyceraldehyde 3-phosphate <=> 1-Deoxy-D-xylulose 5-phosphate + CO2 (R05636, EC 2.2.1.7). Catalysed by 1-deoxy-D-xylulose-5-phosphate synthase: dxs (OIE69_08855), dxs (OIE69_12010), dxs (OIE69_35520).
Step 2: 1-Deoxy-D-xylulose 5-phosphate <=> 2-C-Methyl-D-erythritol 4-phosphate. 2-C-Methyl-D-erythritol 4-phosphate + NADP+ <=> 1-Deoxy-D-xylulose 5-phosphate + NADPH + H+ (R05688, EC 1.1.1.267). Catalysed by 1-deoxy-D-xylulose-5-phosphate reductoisomerase: dxr (OIE69_13300).
Step 3: 2-C-Methyl-D-erythritol 4-phosphate <=> 4-(Cytidine 5'-diphospho)-2-C-methyl-D-erythritol. 2-C-Methyl-D-erythritol 4-phosphate + CTP <=> 4-(Cytidine 5'-diphospho)-2-C-methyl-D-erythritol + Diphosphate (R05633, EC 2.7.7.60). Catalysed by 2-C-methyl-D-erythritol 4-phosphate cytidylyltransferase: ispD (OIE69_19000).
Step 4: 4-(Cytidine 5'-diphospho)-2-C-methyl-D-erythritol <=> 2-Phospho-4-(cytidine 5'-diphospho)-2-C-methyl-D-erythritol. 4-(Cytidine 5'-diphospho)-2-C-methyl-D-erythritol + ATP <=> 2-Phospho-4-(cytidine 5'-diphospho)-2-C-methyl-D-erythritol + ADP (R05634, EC 2.7.1.148). Catalysed by 4-diphosphocytidyl-2-C-methyl-D-erythritol kinase: OIE69_23725.
Step 5: 2-Phospho-4-(cytidine 5'-diphospho)-2-C-methyl-D-erythritol <=> 2-C-Methyl-D-erythritol 2,4-cyclodiphosphate. 2-Phospho-4-(cytidine 5'-diphospho)-2-C-methyl-D-erythritol <=> 2-C-Methyl-D-erythritol 2,4-cyclodiphosphate + CMP (R05637, EC 4.6.1.12). Catalysed by 2-C-methyl-D-erythritol 2,4-cyclodiphosphate synthase: ispF (OIE69_18995).
Step 6: 2-C-Methyl-D-erythritol 2,4-cyclodiphosphate <=> 1-Hydroxy-2-methyl-2-butenyl 4-diphosphate. 2-C-Methyl-D-erythritol 2,4-cyclodiphosphate + 2 Reduced ferredoxin <=> 1-Hydroxy-2-methyl-2-butenyl 4-diphosphate + H2O + 2 Oxidized ferredoxin (R08689, EC 1.17.7.1). Catalysed by (E)-4-hydroxy-3-methylbut-2-enyl-diphosphate synthase: ispG (OIE69_08860), ispG (OIE69_13290). Alternatively: 1-Hydroxy-2-methyl-2-butenyl 4-diphosphate + H2O + Oxidized flavodoxin <=> 2-C-Methyl-D-erythritol 2,4-cyclodiphosphate + Reduced flavodoxin (R10859, EC 1.17.7.3). Catalysed by (E)-4-hydroxy-3-methylbut-2-enyl-diphosphate synthase: ispG.
Step 7: 1-Hydroxy-2-methyl-2-butenyl 4-diphosphate <=> Isopentenyl diphosphate. 1-Hydroxy-2-methyl-2-butenyl 4-diphosphate + 2 Reduced ferredoxin + 2 H+ <=> Isopentenyl diphosphate + 2 Oxidized ferredoxin + H2O (R05884, EC 1.17.7.4). Catalysed by 4-hydroxy-3-methylbut-2-en-1-yl diphosphate reductase: OIE69_16265.
Step 8: Isopentenyl diphosphate <=> Dimethylallyl diphosphate (R01123, EC 5.3.3.2). Catalysed by isopentenyl-diphosphate Delta-isomerase: idi (OIE69_08945).

Siroheme biosynthesis, glutamyl-tRNA => siroheme (module M00846, complete in this genome):
Step 1: L-Glutamyl-tRNA(Glu) <=> (S)-4-Amino-5-oxopentanoate. Reaction R04109 (OIE69_18495), as in step 2 of module M00121.
Step 2: (S)-4-Amino-5-oxopentanoate <=> 5-Aminolevulinate. Reaction R02272 (hemL, OIE69_23255), as in step 3 of module M00121.
Step 3: 5-Aminolevulinate <=> Porphobilinogen. Reaction R00036 (hemB), as in step 4 of module M00121.
Step 4: Porphobilinogen <=> Hydroxymethylbilane. Reaction R00084 (hemC), as in step 5 of module M00121.
Step 5: Hydroxymethylbilane <=> Uroporphyrinogen III. Reaction R03165 (OIE69_24680, OIE69_18485), as in step 6 of module M00121.
Step 6: Uroporphyrinogen III <=> Precorrin 2. 2 S-Adenosyl-L-methionine + Uroporphyrinogen III <=> 2 S-Adenosyl-L-homocysteine + Precorrin 2 (R03194, EC 2.1.1.107). Catalysed by uroporphyrin-III C-methyltransferase / precorrin-2 dehydrogenase / sirohydrochlorin ferrochelatase: cobA (OIE69_31795); uroporphyrinogen III methyltransferase / synthase: OIE69_18485.
Step 7: Precorrin 2 <=> Sirohydrochlorin. Precorrin 2 + NAD+ <=> Sirohydrochlorin + NADH + H+ (R03947, EC 1.3.1.76). Catalysed by uroporphyrin-III C-methyltransferase / precorrin-2 dehydrogenase / sirohydrochlorin ferrochelatase: cobA.
Step 8: Sirohydrochlorin <=> Siroheme. Siroheme + 2 H+ <=> Fe2+ + Sirohydrochlorin (R02864, EC 4.99.1.4). Catalysed by uroporphyrin-III C-methyltransferase / precorrin-2 dehydrogenase / sirohydrochlorin ferrochelatase: cobA.

Threonine biosynthesis, aspartate => homoserine => threonine (module M00018, complete in this genome):
Step 1: L-Aspartate <=> 4-Phospho-L-aspartate. ATP + L-Aspartate <=> ADP + 4-Phospho-L-aspartate (R00480, EC 2.7.2.4). Catalysed by aspartate kinase: OIE69_19775.
Step 2: 4-Phospho-L-aspartate <=> L-Aspartate 4-semialdehyde. L-Aspartate 4-semialdehyde + Orthophosphate + NADP+ <=> 4-Phospho-L-aspartate + NADPH + H+ (R02291, EC 1.2.1.11). Catalysed by aspartate-semialdehyde dehydrogenase: OIE69_19135.
Step 3: L-Aspartate 4-semialdehyde <=> L-Homoserine. L-Homoserine + NAD+ <=> L-Aspartate 4-semialdehyde + NADH + H+ (R01773, EC 1.1.1.3). Catalysed by homoserine dehydrogenase: OIE69_14790. Alternatively: L-Homoserine + NADP+ <=> L-Aspartate 4-semialdehyde + NADPH + H+ (R01775, EC 1.1.1.3). Catalysed by homoserine dehydrogenase: OIE69_14790.
Step 4: L-Homoserine <=> O-Phospho-L-homoserine. ATP + L-Homoserine <=> ADP + O-Phospho-L-homoserine (R01771, EC 2.7.1.39). Catalysed by homoserine kinase: thrB (OIE69_14780).
Step 5: O-Phospho-L-homoserine <=> L-Threonine. O-Phospho-L-homoserine + H2O <=> L-Threonine + Orthophosphate (R01466, EC 4.2.3.1). Catalysed by threonine synthase: OIE69_04460, thrC (OIE69_14785), OIE69_21285, thrC (OIE69_22600).

Lycopene biosynthesis, geranylgeranyl-PP => lycopene (module M00097, complete in this genome):
Step 1: Geranylgeranyl diphosphate <=> Prephytoene diphosphate. 2 Geranylgeranyl diphosphate <=> Diphosphate + Prephytoene diphosphate (R02065, EC 2.5.1.32). Catalysed by 15-cis-phytoene synthase: OIE69_06595, hpnD (OIE69_08890), OIE69_39930.
Step 2: Prephytoene diphosphate <=> 15-cis-Phytoene. Prephytoene diphosphate <=> Diphosphate + 15-cis-Phytoene (R04218, EC 2.5.1.32). Catalysed by 15-cis-phytoene synthase: OIE69_06595, hpnD, OIE69_39930.
Step 3: 15-cis-Phytoene <=> 15,9'-dicis-Phytofluene. Reaction R09653. No gene is listed for this step.
Step 4: 15,9'-dicis-Phytofluene <=> 9,15,9'-tricis-zeta-Carotene. Reaction R09654. No gene is listed for this step.
Step 5: 9,15,9'-tricis-zeta-Carotene <=> 9,9'-dicis-zeta-Carotene. Reaction R09655. No gene is listed for this step.
Step 6: 9,9'-dicis-zeta-Carotene <=> 7,9,9'-tricis-Neurosporene. Reaction R09656. No gene is listed for this step.
Step 7: 7,9,9'-tricis-Neurosporene <=> 7,9,7',9'-tetracis-Lycopene. Reaction R09658. No gene is listed for this step.
Step 8: 7,9,7',9'-tetracis-Lycopene <=> Lycopene. Reaction R07512. No gene is listed for this step.
Step 9: From the product of step 2: 15-cis-Phytoene <=> all-trans-Phytofluene. 15-cis-Phytoene + Acceptor <=> all-trans-Phytofluene + Reduced acceptor (R09692, EC 1.3.99.28, 1.3.99.29, 1.3.99.31). Catalysed by phytoene desaturase: crtI (OIE69_39925).
Step 10: all-trans-Phytofluene <=> all-trans-zeta-Carotene. all-trans-Phytofluene + Acceptor <=> all-trans-zeta-Carotene + Reduced acceptor (R04787, EC 1.3.99.28, 1.3.99.29, 1.3.99.31). Catalysed by phytoene desaturase: crtI.
Step 11: all-trans-zeta-Carotene <=> all-trans-Neurosporene. all-trans-zeta-Carotene + Reduced acceptor + Oxygen <=> all-trans-Neurosporene + 2 H2O + Acceptor (R04798, EC 1.3.99.26, 1.3.99.28, 1.3.99.31). Catalysed by phytoene desaturase: crtI.
Step 12: all-trans-Neurosporene <=> Lycopene. all-trans-Neurosporene + Reduced acceptor + Oxygen <=> Lycopene + Acceptor + 2 H2O (R04800, EC 1.3.99.26, 1.3.99.31). Catalysed by phytoene desaturase: crtI.

Ornithine-ammonia cycle (module M00978, complete in this genome):
Step 1: Ammonia <=> L-Glutamine. ATP + L-Glutamate + Ammonia <=> ADP + Orthophosphate + L-Glutamine (R00253, EC 6.3.1.2). Catalysed by glutamine synthetase: OIE69_28095, OIE69_28250, glnA (OIE69_28335), OIE69_29675, OIE69_31460.
Step 2: L-Glutamine <=> Carbamoyl phosphate. 2 ATP + L-Glutamine + HCO3- + H2O <=> 2 ADP + Orthophosphate + L-Glutamate + Carbamoyl phosphate (R00575, EC 6.3.5.5). Catalysed by carbamoyl-phosphate synthase large subunit: carB (OIE69_32235); carbamoyl-phosphate synthase small subunit: carA (OIE69_32230).
Step 3: Carbamoyl phosphate <=> L-Citrulline. Carbamoyl phosphate + L-Ornithine <=> Orthophosphate + L-Citrulline (R01398, EC 2.1.3.3). Catalysed by ornithine carbamoyltransferase: argF (OIE69_12130).
Step 4: L-Citrulline <=> N-(L-Arginino)succinate. ATP + L-Citrulline + L-Aspartate <=> AMP + Diphosphate + N-(L-Arginino)succinate (R01954, EC 6.3.4.5). Catalysed by argininosuccinate synthase: OIE69_31695.
Step 5: N-(L-Arginino)succinate <=> L-Arginine. N-(L-Arginino)succinate <=> Fumarate + L-Arginine (R01086, EC 4.3.2.1). Catalysed by argininosuccinate lyase: argH (OIE69_31700).
Step 6: L-Arginine <=> CO2 + Ammonia. L-Arginine + 2 H2O <=> L-Ornithine + CO2 + 2 Ammonia (R13308, EC 3.5.3.27). Catalysed by arginine dihydrolase: OIE69_27890, OIE69_37490.

Pantothenate biosynthesis, valine/L-aspartate => pantothenate (module M00119, complete in this genome):
Step 1: L-Valine <=> 3-Methyl-2-oxobutanoic acid. Reaction R01214 (OIE69_14010, OIE69_31885), as in step 5 of module M00019.
Step 2: 3-Methyl-2-oxobutanoic acid <=> 2-Dehydropantoate. 5,10-Methylenetetrahydrofolate + 3-Methyl-2-oxobutanoic acid + H2O <=> Tetrahydrofolate + 2-Dehydropantoate (R01226, EC 2.1.2.11). Catalysed by 3-methyl-2-oxobutanoate hydroxymethyltransferase: panB (OIE69_28065).
Step 3: 2-Dehydropantoate <=> (R)-Pantoate. (R)-Pantoate + NADP+ <=> 2-Dehydropantoate + NADPH + H+ (R02472, EC 1.1.1.169). Catalysed by 2-dehydropantoate 2-reductase: OIE69_09905, OIE69_10785, OIE69_37440.
Step 4: New starting compound: L-Aspartate <=> beta-Alanine. L-Aspartate <=> beta-Alanine + CO2 (R00489, EC 4.1.1.11, 4.1.1.15). Catalysed by aspartate 1-decarboxylase: OIE69_08170; glutamate decarboxylase: OIE69_22335.
Step 5: (R)-Pantoate + beta-Alanine <=> Pantothenate. ATP + (R)-Pantoate + beta-Alanine <=> AMP + Diphosphate + Pantothenate (R02473, EC 6.3.2.1). Catalysed by pantoate--beta-alanine ligase: panC (OIE69_18805).

Leucine biosynthesis, 2-oxoisovalerate => 2-oxoisocaproate (module M00432, complete in this genome):
Step 1: 3-Methyl-2-oxobutanoic acid + Acetyl-CoA <=> alpha-Isopropylmalate. alpha-Isopropylmalate + CoA <=> Acetyl-CoA + 3-Methyl-2-oxobutanoic acid + H2O (R01213, EC 2.3.3.13). Catalysed by 2-isopropylmalate synthase: cimA (OIE69_13980), leuA (OIE69_26515).
Step 2: alpha-Isopropylmalate <=> (2R,3S)-3-Isopropylmalate. alpha-Isopropylmalate <=> 2-Isopropylmaleate + H2O (R03968, EC 4.2.1.33). Catalysed by 3-isopropylmalate/(R)-2-methylmalate dehydratase large subunit: leuC (OIE69_13830); 3-isopropylmalate/(R)-2-methylmalate dehydratase small subunit: leuD (OIE69_13825). Then: (2R,3S)-3-Isopropylmalate <=> 2-Isopropylmaleate + H2O (R04001, EC 4.2.1.33). Catalysed by 3-isopropylmalate/(R)-2-methylmalate dehydratase large subunit: leuC; 3-isopropylmalate/(R)-2-methylmalate dehydratase small subunit: leuD.
Step 3: (2R,3S)-3-Isopropylmalate => 4-Methyl-2-oxopentanoate. (2R,3S)-3-Isopropylmalate + NAD+ <=> (2S)-2-Isopropyl-3-oxosuccinate + NADH + H+ (R04426, EC 1.1.1.85). Catalysed by 3-isopropylmalate dehydrogenase: OIE69_14015. Then: 4-Methyl-2-oxopentanoate + CO2 <=> (2S)-2-Isopropyl-3-oxosuccinate (R01652). Non-enzymatic.

C10-C20 isoprenoid biosynthesis, bacteria (module M00364, complete in this genome):
Step 1: Dimethylallyl diphosphate + Isopentenyl diphosphate <=> Geranyl diphosphate. Dimethylallyl diphosphate + Isopentenyl diphosphate <=> Diphosphate + Geranyl diphosphate (R01658, EC 2.5.1.1). Catalysed by geranylgeranyl diphosphate synthase, type I: OIE69_08880, OIE69_39920.
Step 2: Geranyl diphosphate + Isopentenyl diphosphate <=> trans,trans-Farnesyl diphosphate. Geranyl diphosphate + Isopentenyl diphosphate <=> Diphosphate + trans,trans-Farnesyl diphosphate (R02003, EC 2.5.1.10). Catalysed by geranylgeranyl diphosphate synthase, type I: OIE69_08880, OIE69_39920.
Step 3: trans,trans-Farnesyl diphosphate + Isopentenyl diphosphate <=> Geranylgeranyl diphosphate. trans,trans-Farnesyl diphosphate + Isopentenyl diphosphate <=> Diphosphate + Geranylgeranyl diphosphate (R02061, EC 2.5.1.29). Catalysed by geranylgeranyl diphosphate synthase, type I: OIE69_08880, OIE69_39920.

Riboflavin biosynthesis, plants and bacteria, GTP => riboflavin/FMN/FAD (module M00125, partly present):
Step 1: GTP <=> 2,5-Diamino-6-(5-phospho-D-ribosylamino)pyrimidin-4(3H)-one. GTP + 4 H2O <=> Formate + 2,5-Diamino-6-(5-phospho-D-ribosylamino)pyrimidin-4(3H)-one + 2 Orthophosphate (R00425, EC 3.5.4.25). Catalysed by GTP cyclohydrolase II: OIE69_23405; 3,4-dihydroxy 2-butanone 4-phosphate synthase / GTP cyclohydrolase II: OIE69_32405.
Step 2: 2,5-Diamino-6-(5-phospho-D-ribosylamino)pyrimidin-4(3H)-one <=> 5-Amino-6-(5'-phosphoribosylamino)uracil. 2,5-Diamino-6-(5-phospho-D-ribosylamino)pyrimidin-4(3H)-one + H2O <=> 5-Amino-6-(5'-phosphoribosylamino)uracil + Ammonia (R03459, EC 3.5.4.26). Catalysed by diaminohydroxyphosphoribosylaminopyrimidine deaminase / 5-amino-6-(5-phosphoribosylamino)uracil reductase: ribD (OIE69_32390).
Step 3: 5-Amino-6-(5'-phosphoribosylamino)uracil <=> 5-Amino-6-(5'-phospho-D-ribitylamino)uracil. 5-Amino-6-(5'-phospho-D-ribitylamino)uracil + NADP+ <=> 5-Amino-6-(5'-phosphoribosylamino)uracil + NADPH + H+ (R03458, EC 1.1.1.193). Catalysed by diaminohydroxyphosphoribosylaminopyrimidine deaminase / 5-amino-6-(5-phosphoribosylamino)uracil reductase: ribD.
Step 4: 5-Amino-6-(5'-phospho-D-ribitylamino)uracil <=> 5-Amino-6-(1-D-ribitylamino)uracil. Reaction R07280. No gene is listed for this step.
Step 5: New starting compound: D-Ribulose 5-phosphate <=> L-3,4-Dihydroxybutan-2-one 4-phosphate. D-Ribulose 5-phosphate <=> L-3,4-Dihydroxybutan-2-one 4-phosphate + Formate (R07281, EC 4.1.99.12). Catalysed by 3,4-dihydroxy 2-butanone 4-phosphate synthase: ribB (OIE69_34360); 3,4-dihydroxy 2-butanone 4-phosphate synthase / GTP cyclohydrolase II: OIE69_32405.
Step 6: 5-Amino-6-(1-D-ribitylamino)uracil + L-3,4-Dihydroxybutan-2-one 4-phosphate <=> 6,7-Dimethyl-8-(D-ribityl)lumazine. 5-Amino-6-(1-D-ribitylamino)uracil + L-3,4-Dihydroxybutan-2-one 4-phosphate <=> 6,7-Dimethyl-8-(D-ribityl)lumazine + 2 H2O + Orthophosphate (R04457, EC 2.5.1.78). Catalysed by 6,7-dimethyl-8-ribityllumazine synthase: ribH (OIE69_32410).
Step 7: 6,7-Dimethyl-8-(D-ribityl)lumazine <=> Riboflavin. 2 6,7-Dimethyl-8-(D-ribityl)lumazine <=> Riboflavin + 5-Amino-6-(1-D-ribitylamino)uracil (R00066, EC 2.5.1.9). Catalysed by riboflavin synthase: OIE69_32395.
Step 8: Riboflavin <=> FMN. ATP + Riboflavin <=> ADP + FMN (R00549, EC 2.7.1.26). Catalysed by riboflavin kinase / FMN adenylyltransferase: OIE69_13215.
Step 9: FMN <=> FAD. ATP + FMN <=> Diphosphate + FAD (R00161, EC 2.7.7.2). Catalysed by riboflavin kinase / FMN adenylyltransferase: OIE69_13215.

Lysine biosynthesis, DAP aminotransferase pathway, aspartate => lysine (module M00527, partly present):
Step 1: L-Aspartate <=> 4-Phospho-L-aspartate. Reaction R00480 (OIE69_19775), as in step 1 of module M00018.
Step 2: 4-Phospho-L-aspartate <=> L-Aspartate 4-semialdehyde. Reaction R02291 (OIE69_19135), as in step 2 of module M00018.
Step 3: L-Aspartate 4-semialdehyde <=> (2S,4S)-4-Hydroxy-2,3,4,5-tetrahydrodipicolinate. L-Aspartate 4-semialdehyde + Pyruvate <=> (2S,4S)-4-Hydroxy-2,3,4,5-tetrahydrodipicolinate + H2O (R10147, EC 4.3.3.7). Catalysed by 4-hydroxy-tetrahydrodipicolinate synthase: dapA (OIE69_13040), OIE69_19140, OIE69_27975, OIE69_29865.
Step 4: (2S,4S)-4-Hydroxy-2,3,4,5-tetrahydrodipicolinate <=> 2,3,4,5-Tetrahydrodipicolinate. 2,3,4,5-Tetrahydrodipicolinate + NAD+ + H2O <=> (2S,4S)-4-Hydroxy-2,3,4,5-tetrahydrodipicolinate + NADH + H+ (R04198, EC 1.17.1.8). Catalysed by 4-hydroxy-tetrahydrodipicolinate reductase: dapB (OIE69_08155), dapB (OIE69_13065). Alternatively: 2,3,4,5-Tetrahydrodipicolinate + NADP+ + H2O <=> (2S,4S)-4-Hydroxy-2,3,4,5-tetrahydrodipicolinate + NADPH + H+ (R04199, EC 1.17.1.8). Catalysed by 4-hydroxy-tetrahydrodipicolinate reductase: dapB.
Step 5: 2,3,4,5-Tetrahydrodipicolinate <=> LL-2,6-Diaminoheptanedioate. Reaction R07613. No gene is listed for this step.
Step 6: LL-2,6-Diaminoheptanedioate <=> meso-2,6-Diaminoheptanedioate (R02735, EC 5.1.1.7). Catalysed by diaminopimelate epimerase: dapF (OIE69_12700), dapF (OIE69_42630).
Step 7: meso-2,6-Diaminoheptanedioate <=> L-Lysine. meso-2,6-Diaminoheptanedioate <=> L-Lysine + CO2 (R00451, EC 4.1.1.20). Catalysed by diaminopimelate decarboxylase: lysA (OIE69_14795), OIE69_24185, lysA (OIE69_37850).

Shikimate pathway, phosphoenolpyruvate + erythrose-4P => chorismate (module M00022, partly present):
Step 1: Phosphoenolpyruvate + D-Erythrose 4-phosphate <=> 2-Dehydro-3-deoxy-D-arabino-heptonate 7-phosphate. Phosphoenolpyruvate + D-Erythrose 4-phosphate + H2O <=> 2-Dehydro-3-deoxy-D-arabino-heptonate 7-phosphate + Orthophosphate (R01826, EC 2.5.1.54). Catalysed by 3-deoxy-7-phosphoheptulonate synthase: OIE69_28735.
Step 2: 2-Dehydro-3-deoxy-D-arabino-heptonate 7-phosphate <=> 3-Dehydroquinate. 2-Dehydro-3-deoxy-D-arabino-heptonate 7-phosphate <=> 3-Dehydroquinate + Orthophosphate (R03083, EC 4.2.3.4). Catalysed by 3-dehydroquinate synthase: aroB (OIE69_32180).
Step 3: 3-Dehydroquinate <=> 3-Dehydroshikimate. 3-Dehydroquinate <=> 3-Dehydroshikimate + H2O (R03084, EC 4.2.1.10). Catalysed by 3-dehydroquinate dehydratase II: aroQ (OIE69_08625).
Step 4: 3-Dehydroshikimate <=> Shikimate. Reaction R02413. No gene is listed for this step.
Step 5: Shikimate <=> Shikimate 3-phosphate. ATP + Shikimate <=> ADP + Shikimate 3-phosphate (R02412, EC 2.7.1.71). Catalysed by shikimate kinase: OIE69_32175.
Step 6: Shikimate 3-phosphate <=> 5-O-(1-Carboxyvinyl)-3-phosphoshikimate. Phosphoenolpyruvate + Shikimate 3-phosphate <=> Orthophosphate + 5-O-(1-Carboxyvinyl)-3-phosphoshikimate (R03460, EC 2.5.1.19). Catalysed by 3-phosphoshikimate 1-carboxyvinyltransferase: aroA (OIE69_15510).
Step 7: 5-O-(1-Carboxyvinyl)-3-phosphoshikimate <=> Chorismate. 5-O-(1-Carboxyvinyl)-3-phosphoshikimate <=> Chorismate + Orthophosphate (R01714, EC 4.2.3.5). Catalysed by chorismate synthase: aroC (OIE69_32170).

Tryptophan biosynthesis, chorismate => tryptophan (module M00023, partly present):
Step 1: Chorismate <=> Anthranilate. Chorismate + Ammonia <=> Anthranilate + Pyruvate + H2O (R00985, EC 4.1.3.27). Catalysed by anthranilate synthase component I: OIE69_29205. Alternatively: Chorismate + L-Glutamine <=> Anthranilate + Pyruvate + L-Glutamate (R00986, EC 4.1.3.27). Catalysed by anthranilate synthase component I: OIE69_29205.
Step 2: Anthranilate <=> N-(5-Phospho-D-ribosyl)anthranilate. N-(5-Phospho-D-ribosyl)anthranilate + Diphosphate <=> Anthranilate + 5-Phospho-alpha-D-ribose 1-diphosphate (R01073, EC 2.4.2.18). Catalysed by anthranilate phosphoribosyltransferase: trpD (OIE69_28560).
Step 3: N-(5-Phospho-D-ribosyl)anthranilate <=> 1-(2-Carboxyphenylamino)-1-deoxy-D-ribulose 5-phosphate (R03509, EC 5.3.1.24). Catalysed by phosphoribosyl isomerase A: priA.
Step 4: 1-(2-Carboxyphenylamino)-1-deoxy-D-ribulose 5-phosphate <=> Indoleglycerol phosphate. 1-(2-Carboxyphenylamino)-1-deoxy-D-ribulose 5-phosphate <=> Indoleglycerol phosphate + CO2 + H2O (R03508, EC 4.1.1.48). Catalysed by indole-3-glycerol phosphate synthase: trpC (OIE69_29225).
Step 5: Indoleglycerol phosphate <=> L-Tryptophan. L-Serine + Indoleglycerol phosphate <=> L-Tryptophan + D-Glyceraldehyde 3-phosphate + H2O (R02722, EC 4.2.1.20). Catalysed by tryptophan synthase alpha chain: trpA (OIE69_29235); tryptophan synthase beta chain: trpB (OIE69_29230).

Glyoxylate cycle (module M00012, partly present):
Step 1: Acetyl-CoA + Oxaloacetate <=> Citrate. Citrate + CoA <=> Acetyl-CoA + H2O + Oxaloacetate (R00351, EC 2.3.3.1). Catalysed by citrate synthase: OIE69_00220, OIE69_05110, OIE69_07920, OIE69_07925, OIE69_22845, OIE69_25560, OIE69_43000.
Step 2: Citrate <=> cis-Aconitate. Citrate <=> cis-Aconitate + H2O (R01325, EC 4.2.1.3). Catalysed by aconitate hydratase A / 2-methylisocitrate dehydratase: acnA (OIE69_12050).
Step 3: cis-Aconitate <=> Isocitrate. Isocitrate <=> cis-Aconitate + H2O (R01900, EC 4.2.1.3). Catalysed by aconitate hydratase A / 2-methylisocitrate dehydratase: acnA.
Step 4: Isocitrate <=> Glyoxylate. Reaction R00479. No gene is listed for this step.
Step 5: Acetyl-CoA + Glyoxylate <=> (S)-Malate. (S)-Malate + CoA <=> Acetyl-CoA + H2O + Glyoxylate (R00472, EC 2.3.3.9). Catalysed by malate synthase: aceB (OIE69_11210).
Step 6: (S)-Malate <=> Oxaloacetate. (S)-Malate + NAD+ <=> Oxaloacetate + NADH + H+ (R00342, EC 1.1.1.37). Catalysed by malate dehydrogenase: OIE69_17175.

Trehalose biosynthesis, D-glucose-1P => trehalose (module M00565, partly present):
Step 1: D-Glucose 1-phosphate <=> ADP-glucose. ATP + D-Glucose 1-phosphate <=> Diphosphate + ADP-glucose (R00948, EC 2.7.7.27). Catalysed by glucose-1-phosphate adenylyltransferase: glgC (OIE69_39400).
Step 2: ADP-glucose <=> Amylose. Reaction R02421. No gene is listed for this step.
Step 3: Amylose <=> Starch (R02110, EC 2.4.1.18). Catalysed by 1,4-alpha-glucan branching enzyme: glgB (OIE69_14395).
Step 4: Starch <=> Maltodextrin. Starch + n H2O <=> (n+1) Maltodextrin (R11261, EC 3.2.1.68). Catalysed by isoamylase: glgX (OIE69_11790), glgX (OIE69_14350).
Step 5: Maltodextrin <=> 1-alpha-D-[(1->4)-alpha-D-Glucosyl](n-1)-alpha-D-glucopyranoside (R01824, EC 5.4.99.15). Catalysed by (1->4)-alpha-D-glucan 1-alpha-D-glucosylmutase: treY (OIE69_11795).
Step 6: 1-alpha-D-[(1->4)-alpha-D-Glucosyl](n-1)-alpha-D-glucopyranoside <=> alpha,alpha-Trehalose. 1-alpha-D-[(1->4)-alpha-D-Glucosyl](n-1)-alpha-D-glucopyranoside + H2O <=> alpha,alpha-Trehalose + Maltodextrin (R11256, EC 3.2.1.141). Catalysed by maltooligosyltrehalose trehalohydrolase: treZ (OIE69_11820).

Phenylalanine biosynthesis, chorismate => phenylpyruvate => phenylalanine (module M00024, partly present):
Step 1: Chorismate <=> Prephenate (R01715, EC 5.4.99.5). Catalysed by chorismate mutase: OIE69_10215; chorismate mutase: OIE69_17355; chorismate mutase: aroH (OIE69_30510).
Step 2: Prephenate <=> Phenylpyruvate. Prephenate <=> Phenylpyruvate + H2O + CO2 (R01373, EC 4.2.1.51). Catalysed by prephenate dehydratase: pheA (OIE69_20255), OIE69_39310.
Step 3: Phenylpyruvate <=> L-Phenylalanine. L-Phenylalanine + 2-Oxoglutarate <=> Phenylpyruvate + L-Glutamate (R00694, EC 2.6.1.1, 2.6.1.9). Catalysed by aspartate aminotransferase: OIE69_17815; histidinol-phosphate aminotransferase: hisC, OIE69_29145, cobC.

Ergothioneine biosynthesis, bacteria, histidine => ergothioneine (module M01062, partly present):
Step 1: L-Glutamate + L-Cysteine => gamma-L-Glutamyl-L-cysteine. ATP + L-Glutamate + L-Cysteine <=> ADP + Orthophosphate + gamma-L-Glutamyl-L-cysteine (R00894, EC 6.3.2.2). Catalysed by glutamate---cysteine ligase: egtA (OIE69_07965).
Step 2: New starting compound: L-Histidine => Hercynine. L-Histidine + 3 S-Adenosyl-L-methionine + H+ <=> Hercynine + 3 S-Adenosyl-L-homocysteine (R01169, EC 2.1.1.44). Catalysed by L-histidine Nalpha-methyltransferase: egtD (OIE69_07980).
Step 3: gamma-L-Glutamyl-L-cysteine + Hercynine => gamma-L-Glutamyl-S-(hercyn-2-yl)-L-cysteine S-oxide. Hercynine + gamma-L-Glutamyl-L-cysteine + Oxygen <=> gamma-L-Glutamyl-S-(hercyn-2-yl)-L-cysteine S-oxide + H2O (R11013, EC 1.14.99.50). Catalysed by gamma-glutamyl hercynylcysteine S-oxide synthase: egtB (OIE69_07970).
Step 4: gamma-L-Glutamyl-S-(hercyn-2-yl)-L-cysteine S-oxide => S-(Hercyn-2-yl)-L-cysteine S-oxide. gamma-L-Glutamyl-S-(hercyn-2-yl)-L-cysteine S-oxide + H2O <=> S-(Hercyn-2-yl)-L-cysteine S-oxide + L-Glutamate (R11021, EC 3.5.1.118). Catalysed by gamma-glutamyl hercynylcysteine S-oxide hydrolase: egtC (OIE69_07975).
Step 5: S-(Hercyn-2-yl)-L-cysteine S-oxide => Ergothioneine. Reaction R11023. No gene is listed for this step.
